# Flavin Biosynthesis (SMP0472925, PW493844)

Organism: Prevotella copri
Category: Metabolite Pathway / Metabolic
Propagated by homology from SMP0001985

## Description
The process of flavin biosynthesis starts with GTP being metabolized by interacting with 3 molecules of water through a GTP cyclohydrolase resulting in a release of formic acid, a pyrophosphate, two hydrog ions and 2,5-diamino-6-(5-phospho-D-ribosylamino)pyrimidin-4(3H)-one or 2,5-Diamino-6-hydroxy-4-(5-phosphoribosylamino)pyrimidine. Either of these compounds interacts with a water molecule and a hydrogen ion through a fused diaminohydroxyphosphoribosylaminopyrimidine deaminase / 5-amino-6-(5-phosphoribosylamino)uracil reductase resulting in an ammonium and 5-amino-6-(5-phospho-D-ribosylamino)uracil. This compound then interacts with a hydrogen ion through a NADPH dependent fused diaminohydroxyphosphoribosylaminopyrimidine deaminase / 5-amino-6-(5-phosphoribosylamino)uracil reductase resulting in the release of a NADP and a 5-amino-6-(5-phospho-D-ribitylamino)uracil. This compound then interacts with a water molecule through a 5-amino-6-(5-phospho-D-ribitylamino)uracil phosphatase resulting in a release of a phosphate, and a 5-amino-6-(D-ribitylamino)uracil. D-ribulose 5-phosphate interacts with a3,4-dihydroxy-2-butanone 4-phosphate synthase resulting in the release of formic acid, a hydrogen ion and 1-deoxy-L-glycero-tetrulose 4-phosphate. A 5-amino-6-(D-ribitylamino)uracil and 1-deoxy-L-glycero-tetrulose 4-phosphate interact through a 6,7-dimethyl-8-ribityllumazine synthase resulting in the release of 2 water molecules, a phosphate, a hydrogen ion and a 6,7-dimethyl-8-(1-D-ribityl)lumazine. The latter compound then interacts with a hydrogen ion through a riboflavin synthase resulting in the release of a riboflavin and a 5-amino-6-(d-ribitylamino)uracil. The riboflavin is then phosphorylated through an ATP dependent riboflavin kinase resulting in the release of a ADP, a hydrogen ion and a FLAVIN MONONUCLEOTIDE. The flavin mononucleotide interad with a hydrogen ion and an ATP through the riboflavin kinase resulting in the release of a pyrophosphate and Flavin Adenine dinucleotide. This compound is then exported into the periplasm through a FMN/FAD exporter.